iHol (Cecilio8422/iHol_GSMM): L-histidine biosynthesis
Organism: an organism or community that the file does not name
10 reactions and 7 genes.

1. ATPPHOSPHORIBOSYLTRANS-RXN (ATPPHOSPHORIBOSYLTRANS_RXN_R2L), EC 2.4.2.17
   ATP + H+ + 5-phospho-alpha-D-ribose 1-diphosphate -> phosphoribosyl-ATP + diphosphate  (cytosol)
   Genes: Rhimi1_1_200829

2. HISTPRATPHYD-RXN (HISTPRATPHYD_RXN_L2R), EC 3.6.1.31
   phosphoribosyl-ATP + H2O -> phosphoribosyl-AMP + diphosphate + 2 H+  (cytosol)
   Genes: Rhimi1_1_195473

3. HISTCYCLOHYD-RXN (HISTCYCLOHYD_RXN_L2R), EC 3.5.4.19
   phosphoribosyl-AMP + H2O -> phosphoribosylformiminoAICAR-phosphate  (cytosol)
   Genes: Rhimi1_1_195473

4. PRIBFAICARPISOM-RXN (PRIBFAICARPISOM_RXN_L2R), EC 5.3.1.16
   phosphoribosylformiminoAICAR-phosphate + H+ -> phosphoribulosylformimino-AICAR-P  (cytosol)
   Genes: Rhimi1_1_205605

5. GLUTAMIDOTRANS-RXN (GLUTAMIDOTRANS_RXN_L2R), EC 2.4.2.-
   L-glutamine + phosphoribulosylformimino-AICAR-P -> aminoimidazole carboxamide ribonucleotide + D-erythro-imidazole-glycerol-phosphate + L-glutamate + 2 H+  (cytosol)
   Genes: Rhimi1_1_196317

6. IMIDPHOSDEHYD-RXN (IMIDPHOSDEHYD_RXN_L2R), EC 4.2.1.19
   D-erythro-imidazole-glycerol-phosphate -> imidazole acetol-phosphate + H2O  (cytosol)
   Genes: Rhimi1_1_214585

7. HISTAMINOTRANS-RXN (HISTAMINOTRANS_RXN_L2R), EC 2.6.1.9
   L-glutamate + imidazole acetol-phosphate -> 2-oxoglutarate + L-histidinol-phosphate  (cytosol)
   Genes: Rhimi1_1_204689

8. HISTIDPHOS-RXN (HISTIDPHOS_RXN_L2R), EC 3.1.3.15
   L-histidinol-phosphate + H2O -> histidinol + phosphate  (cytosol)
   Genes: Rhimi1_1_205422

9. HISTOLDEHYD-RXN (HISTOLDEHYD_RXN_L2R), EC 1.1.1.23
   histidinol + NAD+ -> histidinal + NADH + H+  (cytosol)
   Genes: Rhimi1_1_195473

10. HISTALDEHYD-RXN (HISTALDEHYD_RXN_L2R), EC 1.1.1.23
   histidinal + NAD+ + H2O -> L-histidine + NADH + 2 H+  (cytosol)
   Genes: Rhimi1_1_195473

Genes: Rhimi1_1_205605, Rhimi1_1_195473, Rhimi1_1_214585, Rhimi1_1_204689, Rhimi1_1_200829, Rhimi1_1_205422, Rhimi1_1_196317